Beta-alanine metabolism in Staphylococcus aureus subsp aureus H19
Subsystem of AGORA2 Staphylococcus aureus subsp aureus H19, a genome-scale metabolic model of Staphylococcus aureus subsp aureus H19, version 2.01. It holds 4 reactions and 3 genes.

reaction | equation | compartment | EC | gene rule | PMID
Aminobutyraldehyde Dehydrogenase | 4-Aminobutanal + Water + Nicotinamide adenine dinucleotide -> 4-Aminobutanoate + 2 proton + Nicotinamide adenine dinucleotide - reduced | cytosol | 1.2.1.-, 1.2.1.19, 1.2.1.3 | SAUG_RS19555 or SAUG_RS18425 | -
4-Aminobutyraldehyde:nad[c]+ oxidoreductase | 4-Aminobutanal + Water + Nicotinamide adenine dinucleotide phosphate <-> 4-Aminobutanoate + 2 proton + Nicotinamide adenine dinucleotide phosphate - reduced | cytosol | 1.2.1.3 | SAUG_RS19555 or SAUG_RS18425 | -
Aspartate 1-Decarboxylase | L-aspartate + proton -> beta-alanine + Carbon dioxide | cytosol | 4.1.1.11, 4.1.1.15 | 585155.3.148.peg | -
Beta-Aminopropion Aldehyde:NAD+ Oxidoreductase | beta-Aminopropion aldehyde + Water + Nicotinamide adenine dinucleotide -> beta-alanine + 2 proton + Nicotinamide adenine dinucleotide - reduced | cytosol | - | SAUG_RS19555 or SAUG_RS18425 | -